One subsystem of AGORA2 Bifidobacterium animalis subsp animalis ATCC 25527, a genome-scale metabolic model of Bifidobacterium animalis subsp animalis ATCC 25527, version 2.01: 8 reactions and 11 genes.

1. N-acetylglutamate synthase, EC 2.3.1.1
   Acetyl-CoA + L-glutamate -> N-acetyl-L-glutamate(2-) + CoA + H+  (cytosol)
   Genes: 703613.4.733_19_1.peg or 703613.4.733_19_1.peg or 703613.4.881_2.peg
   MetaNetX MNXR30582

2. Acetylornithine deacetylase, reversible, EC 3.5.1.14, 3.5.1.16
   N(2)-acetyl-L-ornithine + H2O <-> Acetate + Ornithine  (cytosol)
   Genes: 703613.4.735_8.peg
   MetaNetX MNXR30607

3. L Citrulline N5 carbamoyldihydrolase
   L-citrulline + H2O + 2 H+ <-> CO2 + Ammonium + Ornithine  (cytosol)
   Genes: BANAN_RS04315 or WP_014697704.1
   MetaNetX MNXR93673

4. Glycine Amidinotransferase, Cytosolic, EC 2.1.4.1
   L-arginine + Glycine <-> guanidinoacetic acid + Ornithine  (cytosol)
   Genes: WP_014697685.1 or BANAN_RS04215
   MetaNetX MNXR100312

5. ornithine carbamoyltransferase, EC 2.1.3.3
   Carbamoyl phosphate + Ornithine <-> L-citrulline + H+ + phosphate  (cytosol)
   Genes: 703613.4.736_21.peg
   MetaNetX MNXR51003

6. Ornithine Decarboxylase, EC 4.1.1.17
   H+ + Ornithine -> CO2 + Putrescine  (cytosol)
   Genes: WP_014698198.1 or BANAN_RS06940
   Rhea 22967; KEGG R00670; MetaNetX MNXR102209

7. N-acetyl-g-glutamyl-phosphate reductase, EC 1.2.1.38
   2-acetamido-5-oxopentanoate + NADP+ + phosphate <-> N-acetyl-L-gamma-glutamyl phosphate(3-) + H+ + NADPH  (cytosol)
   Genes: 703613.4.734.peg
   MetaNetX MNXR571

8. L-Glutamate 5-Semialdehyde Dehydratase (Spontaneous)
   L-Glutamate 5-semialdehyde -> 1-Pyrroline-5-carboxylate + H2O + H+  (cytosol)
   Rhea 28237; KEGG R03314; MetaNetX MNXR99897

Subsystem: Urea cycle